pyruvate metabolism in Arabidopsis thaliana
Subsystem of Arnold2014_WT_cold_Loopless_tpt1 (HAHerrmann/FluxSamplingCol0Fum2), a genome-scale metabolic model of Arabidopsis thaliana. It holds 19 reactions and 24 genes.

1. Mal dehydrogenase, EC 1.1.1.82
   Nicotinamide adenine dinucleotide phosphate - reduced + Oxaloacetate → Malate + Nicotinamide adenine dinucleotide phosphate  (cytosol)
   Genes: AT5G58330 Closed in the default model.

2. Mal dehydrogenase, EC 1.1.1.40
   H+, proton + Malate + Nicotinamide adenine dinucleotide phosphate → CO2, carbon dioxide + Pyruvate + Nicotinamide adenine dinucleotide phosphate - reduced  (cytosol)
   Genes: 4*(NADP-ME1 [AT2G19900] or NADP-ME2 [AT5G11670] or NADP-ME3 [AT5G25880]) Closed in the default model.

3. Mal dehydrogenase, EC 1.1.1.82
   Nicotinamide adenine dinucleotide phosphate - reduced + Oxaloacetate + H+, proton → Nicotinamide adenine dinucleotide phosphate + Malate  (mitochondrion)
   Genes: AT5G58330 Closed in the default model.

4. iCit dehydrogenase, EC 1.1.1.42
   Isocitrate + Nicotinamide adenine dinucleotide phosphate → alpha-Ketoglutarate, 2-Oxoglutarate + Nicotinamide adenine dinucleotide phosphate - reduced + CO2, carbon dioxide  (mitochondrion)
   Genes: AT5G14590 Closed in the default model.

5. Pyr phosphate dikinase, EC 2.7.9.1
   Pyruvate + Adenosine triphosphate + Orthophosphate ⇌ Adenosine 5-phosphate + Phosphoenolpyruvate + 2 H+, proton + Diphosphate, Pyrophosphate  (chloroplast)
   Genes: PPDK [AT4G15530]

6. Mal dehydrogenase, EC 1.1.1.82
   H+, proton + Nicotinamide adenine dinucleotide phosphate - reduced + Oxaloacetate → Malate + Nicotinamide adenine dinucleotide phosphate  (chloroplast)
   Genes: AT5G58330 Closed in the default model.

7. Mal dehydrogenase, EC 1.1.1.40
   Malate + Nicotinamide adenine dinucleotide phosphate → Nicotinamide adenine dinucleotide phosphate - reduced + Pyruvate + CO2, carbon dioxide  (chloroplast)
   Genes: 4*(NADP-ME2 [AT5G11670] or NADP-ME3 [AT5G25880] or NADP-ME4 [AT1G79750]) Closed in the default model.

8. Mal dehydrogenase, EC 1.1.1.37
   Malate + Nicotinamide adenine dinucleotide → Oxaloacetate + H+, proton + Nicotinamide adenine dinucleotide - reduced  (chloroplast)
   Genes: mMDH1 [AT1G53240] or MDH [AT3G47520] or PMDH1 [AT2G22780] or c-NAD-MDH1 [AT1G04410] or PMDH2 [AT5G09660] Closed in the default model.

9. Cit synthase, EC 2.3.3.1
   Acetyl-Coenzyme A + H2O, water + Oxaloacetate → Citrate + Coenzyme A + H+, proton  (chloroplast)
   Genes: ATCS [AT2G44350] Closed in the default model.

10. Aconitase dehydration, EC 4.2.1.3
   Citrate → cis-Aconitate + H2O, water  (chloroplast)
   Genes: ACO3 [AT2G05710] or ACO2 [AT4G26970] Closed in the default model.

11. Aconitase hydration, EC 4.2.1.3
   cis-Aconitate + H2O, water → Isocitrate  (chloroplast)
   Genes: ACO3 [AT2G05710] or ACO2 [AT4G26970] Closed in the default model.

12. iCit dehydrogenase, EC 1.1.1.42
   Nicotinamide adenine dinucleotide phosphate + Isocitrate → CO2, carbon dioxide + Nicotinamide adenine dinucleotide phosphate - reduced + alpha-Ketoglutarate, 2-Oxoglutarate  (chloroplast)
   Genes: cICDH [AT1G65930] or AT5G14590 or ICDH [AT1G54340] Closed in the default model.

13. Cit synthase, EC 2.3.3.1
   H2O, water + Oxaloacetate + Acetyl-Coenzyme A → H+, proton + Citrate + Coenzyme A  (cytosol)
   Genes: CSY2 [AT3G58750] or CSY3 [AT2G42790] Closed in the default model.

14. Aconitase dehydration, EC 4.2.1.3
   Citrate → H2O, water + cis-Aconitate  (cytosol)
   Genes: ACO1 [AT4G35830] or ACO3 [AT2G05710] or ACO2 [AT4G26970] Closed in the default model.

15. Aconitase hydration, EC 4.2.1.3
   cis-Aconitate + H2O, water → Isocitrate  (cytosol)
   Genes: ACO1 [AT4G35830] or ACO3 [AT2G05710] or ACO2 [AT4G26970] Closed in the default model.

16. iCit dehydrogenase, EC 1.1.1.41
   H+, proton + Nicotinamide adenine dinucleotide + Isocitrate → CO2, carbon dioxide + Nicotinamide adenine dinucleotide - reduced + alpha-Ketoglutarate, 2-Oxoglutarate  (cytosol)
   Genes: IDH-IV [AT1G32480] Closed in the default model.

17. iCit dehydrogenase, EC 1.1.1.42
   H+, proton + Isocitrate + Nicotinamide adenine dinucleotide phosphate → CO2, carbon dioxide + alpha-Ketoglutarate, 2-Oxoglutarate + Nicotinamide adenine dinucleotide phosphate - reduced  (cytosol)
   Genes: cICDH [AT1G65930] Closed in the default model.

18. iCit lyase, EC 4.1.3.1
   Isocitrate → Succinate + Glyoxylate  (cytosol)
   Genes: ICL [AT3G21720] Closed in the default model.

19. Mal synthase, EC 2.3.3.9
   Glyoxylate + H2O, water + Acetyl-Coenzyme A → H+, proton + Malate + Coenzyme A  (cytosol)
   Genes: MLS [AT5G03860] Closed in the default model.

Genes: PPDK, 4*, NADP-ME1, NADP-ME2, NADP-ME3, NADP-ME4, mMDH1, MDH, PMDH1, c-NAD-MDH1, PMDH2, AT5G58330, CSY2, CSY3, ATCS, ACO1, ACO3, ACO2, IDH-IV, cICDH, AT5G14590, ICDH, ICL, MLS